Galactose metabolism in Limosilactobacillus reuteri
Subsystem of Lactobacillus reuteri strain 114h (Tjmoutinho/Lactobacillus), a genome-scale metabolic model of Limosilactobacillus reuteri. It holds 15 reactions and 10 genes.
The model file names no subsystems; reactions are grouped by the subsystem or pathway that their identifiers have in BiGG, VMH, KEGG or MetaCyc, so a group may be only a fragment of its pathway.

1. UDPglucose 4-epimerase, EC 5.1.3.2
   UDP-glucose ⇌ UDP-galactose  (cytosol)
   Genes: 1598_._325_._peg_._901

2. UDP-D-galactopyranose furanomutase, EC 5.4.99.9
   UDP-galactose ⇌ UDP-D-galacto-1,4-furanose  (cytosol)
   Genes: 1598_._325_._peg_._13

3. UTP:alpha-D-galactose-1-phosphate uridylyltransferase, EC 2.7.7.10
   UTP + D-Galactose 1-phosphate ⇌ PPi + UDP-galactose  (cytosol)
   Genes: 1598_._325_._peg_._2034

4. D-Galactose 6-phosphate ketol-isomerase, EC 5.3.1.26
   6-Phospho-D-galactose ⇌ D-Tagatose 6-phosphate  (cytosol)
   Genes: 1598_._325_._peg_._1882

5. UTP:D-Tagatose 6-phosphate 1-phosphotransferase, EC 2.7.1.11
   UTP + D-Tagatose 6-phosphate ⇌ UDP + H+ + D-Tagatose 1,6-biphosphate  (cytosol)
   Genes: 1598_._325_._peg_._160 or 1598_._325_._peg_._291

6. CTP:D-Tagatose 6-phosphate 1-phosphotransferase, EC 2.7.1.11
   CTP + D-Tagatose 6-phosphate ⇌ H+ + CDP + D-Tagatose 1,6-biphosphate  (cytosol)
   Genes: 1598_._325_._peg_._160 or 1598_._325_._peg_._291

7. ATP:D-tagatose-6-phosphate 1-phosphotransferase, EC 2.7.1.11, 2.7.1.144, 2.7.1.56
   ATP + D-Tagatose 6-phosphate ⇌ ADP + H+ + D-Tagatose 1,6-biphosphate  (cytosol)
   Genes: (1598_._325_._peg_._160 or 1598_._325_._peg_._291) or 1598_._325_._peg_._2035

8. ITP:D-Tagatose 6-phosphate 1-phosphotransferase, EC 2.7.1.11
   ITP + D-Tagatose 6-phosphate ⇌ H+ + IDP + D-Tagatose 1,6-biphosphate  (cytosol)
   Genes: 1598_._325_._peg_._160 or 1598_._325_._peg_._291

9. a-galactosidase (stachyose), EC 3.2.1.22
   H2O + Stachyose → Galactose + Melitose  (cytosol)
   Genes: 1598_._325_._peg_._1792

10. melibiose galactohydrolase, EC 3.2.1.22
   H2O + Melibiose ⇌ D-Glucose + Galactose  (cytosol)
   Genes: 1598_._325_._peg_._1792

11. ATP:D-galactose 1-phosphotransferase, EC 2.7.1.6
   ATP + Galactose ⇌ ADP + H+ + D-Galactose 1-phosphate  (cytosol)
   Genes: 1598_._325_._peg_._2035

12. Raffinose galactohydrolase, EC 3.2.1.22
   H2O + Melitose → Sucrose + Galactose  (cytosol)
   Genes: 1598_._325_._peg_._1792

13. sucrose glucohydrolase, EC 3.2.1.10, 3.2.1.20, 3.2.1.48
   H2O + Sucrose → D-Glucose + D-Fructose  (cytosol)
   Genes: 1598_._325_._peg_._573

14. 2-dehydro-3-deoxy-D-galactonate-6-phosphate D-glyceraldehyde-3-phosphate-lyase (pyruvate-forming), EC 4.1.2.21, 4.1.2.55
   2-Dehydro-3-deoxy-D-galactonate 6-phosphate ⇌ Pyruvate + Glyceraldehyde3-phosphate  (cytosol)
   Genes: 1598_._325_._peg_._168

15. rxn03838, EC 3.2.1.22
   H2O + Manninotriose → Galactose + Melibiose  (cytosol)
   Genes: 1598_._325_._peg_._1792